Lactobacillus plantarum strain CIF17A5 (Tjmoutinho/Lactobacillus): Glutathione metabolism
Organism: Lactiplantibacillus plantarum
5 reactions and 5 genes.
The model file names no subsystems; reactions are grouped by the subsystem or pathway that their identifiers have in BiGG, VMH, KEGG or MetaCyc, so a group may be only a fragment of its pathway.

- H2O + Cys-Gly ⇌ Glycine + L-Cysteine in the cytosol. L-cysteinylglycine dipeptidase (EC 3.4.11.1, 3.4.11.2, 3.4.11.23), encoded by 1590_._343_._peg_._992 or 1590_._343_._peg_._1489.
- ATP + Glycine + gamma-Glutamylcysteine → ADP + Phosphate + GSH + H+ in the cytosol. gamma-L-Glutamyl-L-cysteine:glycine ligase (ADP-forming) (EC 6.3.2.3), encoded by 1590_._343_._peg_._2094.
- H2O2 + 2 GSH → 2 H2O + Oxidized glutathione in the cytosol. Glutathione:hydrogen-peroxide oxidoreductase (EC 1.11.1.9), encoded by 1590_._343_._peg_._969 or 1590_._343_._peg_._969.
- 2 GSH + H2S2O3 ⇌ H+ + Sulfite + Oxidized glutathione + H2S in the cytosol. Thiosulfate:thiol sulfurtransferase (EC 2.8.1.3), encoded by 1590_._343_._peg_._1655.
- ATP + L-Glutamate + L-Cysteine → ADP + Phosphate + H+ + gamma-Glutamylcysteine in the cytosol. L-Glutamate:L-cysteine gamma-ligase (ADP-forming) (EC 6.3.2.2), encoded by 1590_._343_._peg_._2094.